One subsystem of AGORA2 Enterococcus faecalis TX0109, a genome-scale metabolic model of Enterococcus faecalis TX0109, version 2.01: 3 reactions and 5 genes.

- phosphate + Sucrose <=> D-Fructose + D-Glucose 1-phosphate in the cytosol. Glucosyltransferase IV, reversible (EC 2.4.1.-), encoded by HMPREF9505_RS14735 or WP_002405319.1.
- CTP + 3-Deoxy-D-manno-2-octulosonate => CMP-3-deoxy-D-manno-octulosonate + Diphosphate in the cytosol. 3-deoxy-manno-octulosonate cytidylyltransferase (EC 2.7.7.38), encoded by WP_002359680.1 or HMPREF9505_RS08695.
- dTDP-4-dehydro-6-deoxy-L-mannose(2-) + H+ + NADPH <=> dTDP-L-rhamnose + NADP+ in the cytosol. dTDP-4-dehydrorhamnose reductase, reversible (EC 1.1.1.133), encoded by HMPREF9505_RS04275 or HMPREF9505_RS04275.

Subsystem: Lipopolysaccharide biosynthesis